AGORA2 Enterococcus faecalis B2685: Glycine, serine, alanine, and threonine metabolism
Organism: Enterococcus faecalis B2685
10 reactions and 8 genes.

reaction | equation | compartment | EC | gene rule | PMID
ASPKi: aspartate kinase, irreversible | L-aspartate + ATP -> 4-Phospho-L-aspartate + ADP | cytosol | - | 1157388.3.353.peg | -
ASAD: aspartate-semialdehyde dehydrogenase | L-Aspartate 4-semialdehyde + NADP+ + phosphate <-> 4-Phospho-L-aspartate + H+ + NADPH | cytosol | 1.2.1.11 | 1157388.3.1134_2.peg | -
GCCb: glycine cleavage complex | S-Aminomethyldihydrolipoylprotein + 5,6,7,8-Tetrahydrofolate -> Dihydrolipolprotein + 5,10-Methylenetetrahydrofolate + Ammonium | cytosol | 2.1.2.10 | unknown gene and SOI_RS16560 | -
GCCc: glycine-cleavage complex | Dihydrolipolprotein + NAD+ -> H+ + Lipoylprotein + NADH | cytosol | 1.8.1.4 | (unknown gene and SOI_RS16560) or (unknown gene and SOI_RS16560 and unknown gene) | -
GHMT2r: Glycine Hydroxymethyltransferase, Reversible | L-serine + 5,6,7,8-Tetrahydrofolate <-> Glycine + H2O + 5,10-Methylenetetrahydrofolate | cytosol | 2.1.2.1 | 1157388.3.2346.peg | -
HSDx: homoserine dehydrogenase (NADH) | L-homoserine + NAD+ <-> L-Aspartate 4-semialdehyde + H+ + NADH | cytosol | 1.1.1.3 | 1157388.3.2255.peg | -
HSDy: homoserine dehydrogenase (NADPH) | L-homoserine + NADP+ <-> L-Aspartate 4-semialdehyde + H+ + NADPH | cytosol | 1.1.1.3 | 1157388.3.2255.peg | -
HSK: homoserine kinase | ATP + L-homoserine -> ADP + H+ + O-phosphonato-L-homoserine(2-) | cytosol | 2.7.1.39 | 1157388.3.2253_6.peg | -
THRS: Threonine Synthase | H2O + O-phosphonato-L-homoserine(2-) -> phosphate + L-threonine | cytosol | 4.2.3.1 | 1157388.3.2254.peg | -
SPTc: serine-pyruvate aminotransferase | Pyruvate + L-serine <-> L-alanine + 3-hydroxypyruvate | cytosol | 2.6.1.51 | SOI_RS19100 and SOI_RS19100 | -